L-lysine degradation IV in Roseicyclus elongatus
Subsystem of Roseibacterium-elongatum (paromita98/RECONSTRUCTION-OF-GENOME-SCALE-METABOLIC-MODEL), a genome-scale metabolic model of Roseicyclus elongatus. It holds 5 reactions and 8 genes.

reaction | equation | compartment | EC | gene rule | PMID
L-Lysine:oxygen 2-oxidoreductase (decarboxylating) | O2 + L-Lysine → H2O + CO2 + 5-Aminopentanamide | cytosol | 1.13.12.2 | - | -
5-Aminopentanamide amidohydrolase | H2O + 5-Aminopentanamide → NH3 + 5-Aminopentanoate | cytosol | 3.5.1.30 | - | -
5-Aminopentanoate:2-oxoglutarate aminotransferase | 2-Oxoglutarate + 5-Aminopentanoate ⇌ L-Glutamate + 5-Oxopentanoate | cytosol | 2.6.1.48 | - | -
glutarate-semialdehyde:NAD+ oxidoreductase | H2O + NAD + 5-Oxopentanoate ⇌ 2 H+ + NADH + Glutarate | cytosol | 1.2.1.20 | NZ_CP004372_1_1262262_1260847 or NZ_CP004372_1_1632653_1631511 or NZ_CP004372_1_2198498_2197077 or NZ_CP004372_1_3537424_3536006 or NZ_CP004372_1_561563_560139 or NZ_CP004372_1_776110_774680 | -
succinyl-CoA:3-hydroxy-3-methylglutarate CoA-transferase | Succinyl-CoA + Meglutol ⇌ Succinate + HMG-CoA | cytosol | 2.8.3.13 | NZ_CP004372_1_2137017_2135905 or NZ_CP004372_1_842829_841726 | -